Methionine Metabolism in an organism or community that the file does not name
Subsystem of GCF_023008265.1 (pascalaldo/bigg_models_data), a genome-scale metabolic model of an organism or community that the file does not name. It holds 20 reactions and 26 genes.
The model file names no subsystems; reactions are grouped by the subsystem or pathway that their identifiers have in BiGG, VMH, KEGG or MetaCyc, so a group may be only a fragment of its pathway.

reaction | equation | compartment | EC | gene rule | PMID
HSERTA: Homoserine O trans acetylase | Acetyl-CoA + L-Homoserine => O Acetyl L homoserine + Coenzyme A | cytosol | 2.3.1.31 | CLOINNGCF_023008265_07060 or CLOINNGCF_023008265_07705 | -
AHSERL: O acetylhomoserine  thiol  lyase | O Acetyl L homoserine + Methanethiol => Acetate + H+ + L-Methionine | cytosol | 2.5.1.49 | CLOINNGCF_023008265_06870 and CLOINNGCF_023008265_07700 | -
METAT: Methionine adenosyltransferase | ATP + H2O + L-Methionine => S-Adenosyl-L-methionine + Phosphate + Diphosphate | cytosol | 2.5.1.6 | CLOINNGCF_023008265_18970 or CLOINNGCF_023008265_19970 | -
CYTOM: Cytosine 5 methyltransferase | S-Adenosyl-L-methionine + Cytosine <=> 5-Methylcytosine + S-Adenosyl-L-homocysteine + H+ | cytosol | 2.1.1.37 | CLOINNGCF_023008265_01005 or CLOINNGCF_023008265_13635 | -
AHCYSNS: S-adenosylhomocysteine nucleosidase | S-Adenosyl-L-homocysteine + H2O => Adenine + S-Ribosyl-L-homocysteine | cytosol | 3.2.2.9 | CLOINNGCF_023008265_09665 or CLOINNGCF_023008265_20865 | -
RHCCE: S-ribosylhomocysteine cleavage enzyme | S-Ribosyl-L-homocysteine => 4,5-dihydroxy-2,3-pentanedione + L-Homocysteine | cytosol | 4.4.1.21 | CLOINNGCF_023008265_18280 | -
DHPTDCs2: 4,5-dihydroxy-2,3-pentanedione cyclization (spontaneous) | 4,5-dihydroxy-2,3-pentanedione => (2R,4S)-2-methyl-2,4-dihydroxydihydrofuran-3-one | cytosol | - | none (spontaneous) | -
MTHTHFSs: (2R,4S)-2-methyl-2,3,3,4-tetrahydroxytetrahydrofuran synthesis (spontaneous) | H2O + (2R,4S)-2-methyl-2,4-dihydroxydihydrofuran-3-one => (2R,4S)-2-methyl-2,3,3,4-tetrahydroxytetrahydrofuran | cytosol | - | none (spontaneous) | -
AHCi: Adenosylhomocysteinase | S-Adenosyl-L-homocysteine + H2O <=> Adenosine + L-Homocysteine | cytosol | 3.3.1.1 | CLOINNGCF_023008265_20865 | -
HCYSMT: Homocysteine S-methyltransferase | S-Adenosyl-L-methionine + L-Homocysteine => S-Adenosyl-L-homocysteine + H+ + L-Methionine | cytosol | 2.1.1.10 | CLOINNGCF_023008265_03510 or CLOINNGCF_023008265_05965 | -
METOX1s: Methionine oxidation (spontaneous) | Hydrogen peroxide + L-Methionine => H2O + L-Methionine Sulfoxide | cytosol | - | none (spontaneous) | -
METSOXR1: L-methionine-S-oxide reductase | L-Methionine Sulfoxide + Reduced thioredoxin => H2O + L-Methionine + Oxidized thioredoxin | cytosol | 1.8.4.13, 1.8.4.14 | CLOINNGCF_023008265_03200 or CLOINNGCF_023008265_13735 or CLOINNGCF_023008265_18710 or CLOINNGCF_023008265_21335 or (CLOINNGCF_023008265_03200 and CLOINNGCF_023008265_15685) or (CLOINNGCF_023008265_12225 and CLOINNGCF_023008265_21335) or (CLOINNGCF_023008265_13735 and CLOINNGCF_023008265_21335) or (CLOINNGCF_023008265_15685 and CLOINNGCF_023008265_21335) or (CLOINNGCF_023008265_18710 and CLOINNGCF_023008265_21335) | -
METOX2s: Methionine oxidation 2 (spontaneous) | Hydrogen peroxide + L-Methionine => H2O + L-methionine-R-sulfoxide | cytosol | - | none (spontaneous) | -
METSOXR2: L-methionine-R-sulfoxide reductase | L-methionine-R-sulfoxide + Reduced thioredoxin => H2O + L-Methionine + Oxidized thioredoxin | cytosol | 1.8.4.14 | CLOINNGCF_023008265_03200 or CLOINNGCF_023008265_12225 or CLOINNGCF_023008265_13735 or CLOINNGCF_023008265_18710 or CLOINNGCF_023008265_21335 or (CLOINNGCF_023008265_03200 and CLOINNGCF_023008265_15685) or (CLOINNGCF_023008265_15685 and CLOINNGCF_023008265_21335) | -
METS: Methionine synthase | 5-Methyltetrahydrofolate + L-Homocysteine => H+ + L-Methionine + 5,6,7,8-Tetrahydrofolate | cytosol | 2.1.1.13 | CLOINNGCF_023008265_03510 or CLOINNGCF_023008265_03515 or CLOINNGCF_023008265_21090 | -
SHSL2r: O-succinylhomoserine lyase (H2S) | Hydrogen sulfide + O-Succinyl-L-homoserine <=> H+ + L-Homocysteine + Succinate | cytosol | 2.5.1.-, 2.5.1.48 | CLOINNGCF_023008265_07060 | -
AHSERL2: O acetylhomoserine  thiol  lyase | O Acetyl L homoserine + Hydrogen sulfide => Acetate + H+ + L-Homocysteine | cytosol | 2.5.1.49 | CLOINNGCF_023008265_07060 or CLOINNGCF_023008265_07700 | -
HSST: Homoserine O-succinyltransferase | L-Homoserine + Succinyl-CoA => Coenzyme A + O-Succinyl-L-homoserine | cytosol | 2.3.1.46 | CLOINNGCF_023008265_07705 | -
SHSL1: O-succinylhomoserine lyase (L-cysteine) | L-Cysteine + O-Succinyl-L-homoserine => L-Cystathionine + H+ + Succinate | cytosol | 2.5.1.48 | CLOINNGCF_023008265_07060 or CLOINNGCF_023008265_07700 | -
CYSTL: Cystathionine b-lyase | L-Cystathionine + H2O => L-Homocysteine + Ammonium + Pyruvate | cytosol | 4.4.1.8 | CLOINNGCF_023008265_05910 or CLOINNGCF_023008265_06335 or CLOINNGCF_023008265_10130 or CLOINNGCF_023008265_18925 or CLOINNGCF_023008265_21295 | -

Genes: CLOINNGCF_023008265_09665, CLOINNGCF_023008265_20865, CLOINNGCF_023008265_06870, CLOINNGCF_023008265_07700, CLOINNGCF_023008265_07060, CLOINNGCF_023008265_05910, CLOINNGCF_023008265_06335, CLOINNGCF_023008265_10130, CLOINNGCF_023008265_18925, CLOINNGCF_023008265_21295, CLOINNGCF_023008265_01005, CLOINNGCF_023008265_13635, CLOINNGCF_023008265_03510, CLOINNGCF_023008265_05965, CLOINNGCF_023008265_07705, CLOINNGCF_023008265_18970, CLOINNGCF_023008265_19970, CLOINNGCF_023008265_03515, CLOINNGCF_023008265_21090, CLOINNGCF_023008265_03200, CLOINNGCF_023008265_13735, CLOINNGCF_023008265_18710, CLOINNGCF_023008265_21335, CLOINNGCF_023008265_15685, CLOINNGCF_023008265_12225, CLOINNGCF_023008265_18280